Biosynthesis of nucleotide sugars - Mycolicibacterium frederiksbergense
KEGG pathway mfre01250
Organism: Mycolicibacterium frederiksbergense (Prokaryotes > Bacteria > Actinomycetota > Mycolicibacterium)
Projected from a reference pathway through KEGG orthologs, so not all of it need apply to this organism.
Only part of this genome's gene assignments is listed here.
Class: Pathway map

UDP-MurNAc biosynthesis, Fru-6P => UDP-MurNAc (module M00995, complete in this genome)
1) D-Fructose 6-phosphate => D-Glucosamine 6-phosphate. L-Glutamine + D-Fructose 6-phosphate <=> L-Glutamate + D-Glucosamine 6-phosphate (R00768, EC 2.6.1.16). Catalysed by glutamine---fructose-6-phosphate transaminase (isomerizing): glmS (EXE63_08710).
2) D-Glucosamine 6-phosphate => alpha-D-Glucosamine 1-phosphate. Reaction R02060.
3) alpha-D-Glucosamine 1-phosphate => N-Acetyl-alpha-D-glucosamine 1-phosphate. Acetyl-CoA + alpha-D-Glucosamine 1-phosphate <=> CoA + N-Acetyl-alpha-D-glucosamine 1-phosphate (R05332, EC 2.3.1.157). Catalysed by bifunctional UDP-N-acetylglucosamine pyrophosphorylase / glucosamine-1-phosphate N-acetyltransferase: glmU (EXE63_21485).
4) N-Acetyl-alpha-D-glucosamine 1-phosphate => UDP-N-acetyl-alpha-D-glucosamine. UTP + N-Acetyl-alpha-D-glucosamine 1-phosphate <=> Diphosphate + UDP-N-acetyl-alpha-D-glucosamine (R00416, EC 2.7.7.23). Catalysed by bifunctional UDP-N-acetylglucosamine pyrophosphorylase / glucosamine-1-phosphate N-acetyltransferase: glmU.
5) UDP-N-acetyl-alpha-D-glucosamine => UDP-N-acetyl-3-(1-carboxyvinyl)-D-glucosamine. Phosphoenolpyruvate + UDP-N-acetyl-alpha-D-glucosamine <=> UDP-N-acetyl-3-(1-carboxyvinyl)-D-glucosamine + Orthophosphate (R00660, EC 2.5.1.7). Catalysed by UDP-N-acetylglucosamine 1-carboxyvinyltransferase: murA (EXE63_23755).
6) UDP-N-acetyl-3-(1-carboxyvinyl)-D-glucosamine => UDP-N-acetylmuramate. Reaction R03191 or R03192.

dTDP-L-Rha biosynthesis, Glc-1P => dTDP-L-Rha (module M00793, complete in this genome)
1) D-Glucose 1-phosphate => dTDP-glucose. dTTP + D-Glucose 1-phosphate <=> Diphosphate + dTDP-glucose (R02328, EC 2.7.7.24). Catalysed by glucose-1-phosphate thymidylyltransferase: rfbA (EXE63_11860).
2) dTDP-glucose => dTDP-4-oxo-6-deoxy-D-glucose. dTDP-glucose <=> dTDP-4-oxo-6-deoxy-D-glucose + H2O (R06513, EC 4.2.1.46). Catalysed by dTDP-glucose 4,6-dehydratase: rfbB (EXE63_09080).
3) dTDP-4-oxo-6-deoxy-D-glucose => dTDP-4-dehydro-beta-L-rhamnose. Reaction R06514.
4) dTDP-4-dehydro-beta-L-rhamnose => dTDP-L-rhamnose. dTDP-L-rhamnose + NADP+ <=> dTDP-4-dehydro-beta-L-rhamnose + NADPH + H+ (R02777, EC 1.1.1.133). Catalysed by dTDP-4-dehydrorhamnose reductase: rfbD (EXE63_07615).

GDP-Man biosynthesis, Fru-6P => GDP-Man (module M01000, complete in this genome)
1) D-Fructose 6-phosphate <=> D-Mannose 6-phosphate. D-Mannose 6-phosphate <=> D-Fructose 6-phosphate (R00772, EC 5.3.1.8). Catalysed by mannose-6-phosphate isomerase: manA (EXE63_07540).
2) D-Mannose 6-phosphate <=> D-Mannose 1-phosphate (R01818, EC 5.4.2.8). Catalysed by phosphomannomutase: EXE63_08185.
3) D-Mannose 1-phosphate => GDP-mannose. Reaction R00885.

Further reactions
- Sedoheptulose 7-phosphate <=> D-glycero-beta-D-manno-Heptose 7-phosphate (R05645, EC 5.3.1.28). Catalysed by D-sedoheptulose 7-phosphate isomerase: EXE63_25530.
- Sedoheptulose 7-phosphate <=> D-glycero-alpha-D-manno-Heptose 7-phosphate (R09769, EC 5.3.1.28). Catalysed by D-sedoheptulose 7-phosphate isomerase: EXE63_25530.
- alpha-D-Galactose 1-phosphate => UDP-alpha-D-galactose. UDP-glucose + alpha-D-Galactose 1-phosphate <=> D-Glucose 1-phosphate + UDP-alpha-D-galactose (R00955, EC 2.7.7.12). Catalysed by UDPglucose--hexose-1-phosphate uridylyltransferase: galT (EXE63_06500).
- UDP-alpha-D-galactose <=> UDP-alpha-D-galactofuranose (R00505, EC 5.4.99.9). Catalysed by UDP-galactopyranose mutase: glf (EXE63_16625).
- D-Glucose 1-phosphate => ADP-glucose. ATP + D-Glucose 1-phosphate <=> Diphosphate + ADP-glucose (R00948, EC 2.7.7.27). Catalysed by glucose-1-phosphate adenylyltransferase: glgC (EXE63_23055).
- UDP-L-arabinose <=> UDP-L-arabinofuranose (R09009, EC 5.4.99.9). Catalysed by UDP-galactopyranose mutase: glf.

Modules complete in this genome
- UDP-Gal biosynthesis, Gal => UDP-Gal (M00554)
- dTDP-L-Rha biosynthesis, Glc-1P => dTDP-L-Rha (M00793)
- UDP-GlcNAc biosynthesis, prokaryotes, Fru-6P => UDP-GlcNAc (M00909)
- UDP-MurNAc biosynthesis, Fru-6P => UDP-MurNAc (M00995)
- UDP-Galf biosynthesis, UDP-Glc => UDP-Galf (M01004)
- GDP-Man biosynthesis, Fru-6P => GDP-Man (M01000)
